Glycosphingolipid biosynthesis - ganglio series in Enterococcus faecalis (strain ATCC 700802 / V583)
Subsystem of Path2Models BMID000000141416, a genome-scale metabolic model of Enterococcus faecalis (strain ATCC 700802 / V583). It holds 2 reactions and 1 gene.
The model assigns no subsystems; reactions are grouped by the KEGG pathway of their KEGG reaction, so a group may be only a fragment of its pathway. Arrows are two-way because the pipeline did not curate directions.

1. (N-Acetylneuraminyl)-galactosylglucosylceramide N-acetylgalactosaminyltransferase (MNXR56880_i), EC 2.4.1.165, 2.4.1.92
   H(+) + UDP + beta-D-GalNAc-(1->4)-[alpha-Neu5Ac-(2->3)]-beta-D-Gal-(1->4)-beta-D-Glc-(1<->1')-Cer ⇌ UDP-N-acetyl-alpha-D-galactosamine + alpha-N-acetylneuraminyl-(2->3)-alpha-D-galactosyl-(1->4)-beta-D-glucosyl-(1<->1)-ceramide  (intracellular)
   Genes: EF0114

2. N-Acetyl-D-galactosaminyl-(N-acetylneuraminyl)-D-galactosyl-D- glucosylceramide N-acetylhexosaminohydrolase (MNXR59672_i), EC 3.2.1.52
   H2O + beta-D-GalNAc-(1->4)-[alpha-Neu5Ac-(2->3)]-beta-D-Gal-(1->4)-beta-D-Glc-(1<->1')-Cer ⇌ N-acetyl-D-galactosamine + alpha-N-acetylneuraminyl-(2->3)-alpha-D-galactosyl-(1->4)-beta-D-glucosyl-(1<->1)-ceramide  (intracellular)
   Genes: EF0114